Organism: Saccharomyces cerevisiae
Category: Metabolic

Summary:
The biosynthesis of cardiolipin (CL) begins in the endoplasmic reticulum. Glycerone phosphate interacts with an NADPH resulting in the release of NADP and glycerol 3-phosphate. Glycerol 3-phosphate reacts with glycerol-3-phosphate O-acyltransferase resulting in the release of 1-acyl-sn-glycerol 3-phosphate (lysophosphatidic acid or LysoPA). The resulting compound reacts with an acyl-CoA via lysophosphatidate acyltransferase, resulting in the release of a phosphatidic acid (PA or 1,2-diacyl-sn-glycerol 3-phosphate). Phosphatidic acid is transported to the mitochondrial outer membrane. Once in, it gets transported into the mitochondrial inner membrane. The phosphatidic acid reacts with cytidine triphosphate through a phosphatidate cytidyltransferase resulting in the release of a CDP-diacylglycerol (CDP-DG). The resulting compound reacts with a glycerol 3-phosphate through a CDP-diacylglycerol-glycerol-3-phosphate 3-phosphatidyltransferase resulting in the release of cytidine monophosphate and phosphatidylglycerophosphate (PGP). PGP reacts with phosphatidylglycerophosphatase GEP4 resulting in the release of phosphatidylglycerol (PG). PG reacts with a CDP-DG through a cardiolipin synthase resulting in the release of CL and cytidine monophosphate. Cardiolipin remodelling begins with the removal of an acyl chain to form 1-monolysocardiolipin (1-MLCL) via the lipase Cld1p. This is followed by the enzyme Taz1p transferring an acyl chain from a phospholipid (e.g. phosphatidylcholine) to reform cardiolipin.

Reactions:
1. Hydrogen Ion + Glycerone phosphate + NADPH => NADP + Glycerol 3-phosphate
2. (2E)-Hexadecenoyl-CoA + Glycerol 3-phosphate => Coenzyme A + 1-palmitoylglycerol 3-phosphate; catalyst: Glycerol-3-phosphate O-acyltransferase (GPT2, SCT1)
3. Palmityl-CoA + 1-palmitoylglycerol 3-phosphate => Coenzyme A + PA(14:1(11Z)/14:1(9Z)); catalyst: oleoyl-CoA: lysophosphatidate acyltransferase (LOA1, ALE1, TGL4, SLC1, TGL5)
4. Transport: PA(14:1(11Z)/14:1(9Z)) [Mitochondrial Outer Membrane] => PA(14:1(11Z)/14:1(9Z)) [Inner Membrane]; transporter: Ups1/Mdm35p heterodimer (UPS1, MDM35)
5. Transport: PA(14:1(11Z)/14:1(9Z)) [Endoplasmic Reticulum] => PA(14:1(11Z)/14:1(9Z)) [Mitochondrial Outer Membrane]; transporter: ERMES COMPLEX (MMM1, MDM12, MDM10, MDM34)
6. PA(14:1(11Z)/14:1(9Z)) + Cytidine triphosphate + Hydrogen Ion => CDP-DG(14:1(11Z)/14:1(9Z)) + Pyrophosphate; catalyst: Phosphatidate cytidylyltransferase (CDS1, TAM41); EC 2.7.7.41
7. CDP-DG(14:1(11Z)/14:1(9Z)) + Glycerol 3-phosphate => Cytidine monophosphate + PGP(16:0/16:0) + Hydrogen Ion; catalyst: CDP-diacylglycerol--glycerol-3-phosphate 3-phosphatidyltransferase (PGS1); EC 2.7.8.5
8. Water + PGP(16:0/16:0) => PG(16:0/16:0) + Phosphate; catalyst: Phosphatidylglycerophosphatase GEP4, mitochondrial (GEP4); EC 3.1.3.27
9. PG(16:0/16:0) + CDP-DG(14:1(11Z)/28:0) => Cytidine monophosphate + Hydrogen Ion + CL(14:1(11Z)/14:1(9Z)/14:1(11Z)/28:0); catalyst: Cardiolipin synthase (CMP-forming) (CRD1); EC 2.7.8.41
10. CL(14:1(11Z)/14:1(9Z)/14:1(11Z)/28:0) => CL(14:1(11Z)/14:1(9Z)/14:1(11Z)/28:0) (the change is not specified)
11. CL(14:1(11Z)/14:1(9Z)/14:1(11Z)/28:0) => 1-MLCL(0:0/16:0/16:0/16:0); catalyst: lipase Cldp1 (CENPK1137D_3078)
12. 1-MLCL(0:0/16:0/16:0/16:0) => 2-MLCL(16:0/16:0/16:0/0:0)
13. 2-MLCL(16:0/16:0/16:0/0:0) => 2-MLCL(16:0/16:0/16:0/0:0) (the change is not specified)
14. 2-MLCL(16:0/16:0/16:0/0:0) => CL(14:1(11Z)/14:1(9Z)/14:1(11Z)/28:0); catalyst: transacylase Taz1p (CENPK1137D_1833)

Proteins:
Glycerol-3-phosphate O-acyltransferase 2 (GPT2, P36148); Glycerol-3-phosphate O-acyltransferase 1 (SCT1, P32784); acyl-CoA:lyso-phospholipid acyltransferase (ALE1, Q08548); Probable 1-acyl-sn-glycerol-3-phosphate acyltransferase (SLC1, P33333); Lipase 4 (TGL4, P36165); Lysophosphatidic acid:oleoyl-CoA acyltransferase 1 (LOA1, Q06508); Lipase 5 (TGL5, Q12043); CDP-diacylglycerol--glycerol-3-phosphate 3-phosphatidyltransferase (PGS1, P25578); Phosphatidate cytidylyltransferase, mitochondrial (TAM41, P53230); Phosphatidylglycerophosphatase GEP4, mitochondrial (GEP4, P38812); Protein UPS1, mitochondrial (UPS1, Q05776); Mitochondrial distribution and morphology protein 34 (MDM34, P53083); Phosphatidate cytidylyltransferase (CDS1, P38221); Mitochondrial distribution and morphology protein 35 (MDM35, O60200); Maintenance of mitochondrial morphology protein 1 (MMM1, P41800); Mitochondrial distribution and morphology protein 10 (MDM10, P18409); Mitochondrial distribution and morphology protein 12 (MDM12, Q92328); Cardiolipin synthase (CMP-forming) (CRD1, Q07560); lipase Cldp1 (CENPK1137D_3078, N1P9W4); transacylase Taz1p (CENPK1137D_1833, N1NWI7)

Metabolites:
(2E)-Hexadecenoyl-CoA; 1-MLCL(0:0/16:0/16:0/16:0); 1-palmitoylglycerol 3-phosphate; 2-MLCL(16:0/16:0/16:0/0:0); CDP-DG(14:1(11Z)/14:1(9Z)); CDP-DG(14:1(11Z)/28:0); CL(14:1(11Z)/14:1(9Z)/14:1(11Z)/28:0); Coenzyme A; Cytidine monophosphate; Cytidine triphosphate; Glycerol 3-phosphate; Glycerone phosphate; Hydrogen Ion; NADP; NADPH; PA(14:1(11Z)/14:1(9Z)); PG(16:0/16:0); PGP(16:0/16:0); Palmityl-CoA; Phosphate; Pyrophosphate; Water

Pathway: Cardiolipin Biosynthesis CL(14:1(11Z)/14:1(9Z)/14:1(11Z)/28:0) (SMP0008661, PW009519)